A KEGG organism pathway
Organism: Haloplanus rubicundus CBA1113 (Prokaryotes > Archaea > Methanobacteriota > Haloplanus)
Projected from a reference pathway through KEGG orthologs, so not all of it need apply to this organism.

## Genes
DU500_05365: preprotein translocase subunit SecD [K03072]
DU500_05370: protein translocase subunit SecF [K03074]
secY (DU500_15005): preprotein translocase subunit SecY [K03076]
DU500_01570: signal recognition particle-docking protein FtsY [K03110]
DU500_01875: signal recognition particle protein [K03106; EC 3.6.5.4]
tatA (DU500_08885): twin-arginine translocase TatA/TatE family subunit [K03116]
DU500_02630: preprotein translocase subunit TatC [K03118]
DU500_02635: preprotein translocase subunit TatC [K03118]

This pathway is Bacterial secretion system - Haloplanus rubicundus CBA1113.
KEGG pathway haj03070
Class: Environmental Information Processing > Membrane transport
